One subsystem of ViNE (diCenzo-GC/ViNE_Reconstruction), a genome-scale metabolic model of an organism or community that the file does not name: 12 reactions and 18 genes.

reaction | equation | compartment | EC | gene rule | PMID
phosphomannomutase | Leave_MANNOSE-6P[C] ⇌ Leave_MANNOSE-1P[C] | C | - | Leave_MtrunA17Chr7g0247051 | -
mannose-1-phosphate guanylyltransferase | Leave_PROTON[C] + Leave_GTP[C] + Leave_MANNOSE-1P[C] → Leave_PPI[C] + Leave_GDP-MANNOSE[C] | C | - | Leave_MtrunA17Chr3g0112401 or Leave_MtrunA17Chr6g0451921 or Leave_MtrunA17Chr5g0435771 or Leave_MtrunA17Chr4g0076111 | -
phosphomannomutase | Root_MANNOSE-6P[C] ⇌ Root_MANNOSE-1P[C] | C | - | Root_MtrunA17Chr7g0247051 | -
mannose-1-phosphate guanylyltransferase | Root_PROTON[C] + Root_GTP[C] + Root_MANNOSE-1P[C] → Root_PPI[C] + Root_GDP-MANNOSE[C] | C | - | Root_MtrunA17Chr3g0112401 or Root_MtrunA17Chr6g0451921 or Root_MtrunA17Chr5g0435771 or Root_MtrunA17Chr4g0076111 | -
phosphomannomutase | NoduleI_MANNOSE-6P[C] ⇌ NoduleI_MANNOSE-1P[C] | C | - | NoduleI_MtrunA17Chr7g0247051 | -
mannose-1-phosphate guanylyltransferase | NoduleI_PROTON[C] + NoduleI_GTP[C] + NoduleI_MANNOSE-1P[C] → NoduleI_PPI[C] + NoduleI_GDP-MANNOSE[C] | C | - | NoduleI_MtrunA17Chr5g0435771 | -
phosphomannomutase | NoduleIId_MANNOSE-6P[C] ⇌ NoduleIId_MANNOSE-1P[C] | C | - | NoduleIId_MtrunA17Chr7g0247051 | -
mannose-1-phosphate guanylyltransferase | NoduleIId_PROTON[C] + NoduleIId_GTP[C] + NoduleIId_MANNOSE-1P[C] → NoduleIId_PPI[C] + NoduleIId_GDP-MANNOSE[C] | C | - | NoduleIId_MtrunA17Chr5g0435771 | -
phosphomannomutase | NoduleIIp_MANNOSE-6P[C] ⇌ NoduleIIp_MANNOSE-1P[C] | C | - | NoduleIIp_MtrunA17Chr7g0247051 | -
mannose-1-phosphate guanylyltransferase | NoduleIIp_PROTON[C] + NoduleIIp_GTP[C] + NoduleIIp_MANNOSE-1P[C] → NoduleIIp_PPI[C] + NoduleIIp_GDP-MANNOSE[C] | C | - | NoduleIIp_MtrunA17Chr5g0435771 | -
phosphomannomutase | NoduleIZ_MANNOSE-6P[C] ⇌ NoduleIZ_MANNOSE-1P[C] | C | - | NoduleIZ_MtrunA17Chr7g0247051 | -
mannose-1-phosphate guanylyltransferase | NoduleIZ_PROTON[C] + NoduleIZ_GTP[C] + NoduleIZ_MANNOSE-1P[C] → NoduleIZ_PPI[C] + NoduleIZ_GDP-MANNOSE[C] | C | - | NoduleIZ_MtrunA17Chr5g0435771 | -

Genes: Leave_MtrunA17Chr3g0112401, Leave_MtrunA17Chr6g0451921, Leave_MtrunA17Chr5g0435771, Leave_MtrunA17Chr4g0076111, Leave_MtrunA17Chr7g0247051, Root_MtrunA17Chr3g0112401, Root_MtrunA17Chr6g0451921, Root_MtrunA17Chr5g0435771, Root_MtrunA17Chr4g0076111, Root_MtrunA17Chr7g0247051, NoduleI_MtrunA17Chr5g0435771, NoduleI_MtrunA17Chr7g0247051, NoduleIId_MtrunA17Chr5g0435771, NoduleIId_MtrunA17Chr7g0247051, NoduleIIp_MtrunA17Chr5g0435771, NoduleIIp_MtrunA17Chr7g0247051, NoduleIZ_MtrunA17Chr5g0435771, NoduleIZ_MtrunA17Chr7g0247051

Subsystem: GDP-mannose biosynthesis